One subsystem of KBase model GCF_000195335.1, a genome-scale metabolic model of Marinithermus hydrothermalis DSM 14884: 6 reactions and 5 genes.
The model file names no subsystems; reactions are grouped by the subsystem or pathway that their identifiers have in BiGG, VMH, KEGG or MetaCyc, so a group may be only a fragment of its pathway.

reaction | equation | compartment | EC | gene rule | PMID
ATP:4-amino-5-hydroxymethyl-2-methylpyrimidine 5-phosphotransferase | ATP + Toxopyrimidine <=> ADP + H+ + 4-Amino-5-phosphomethyl-2-methylpyrimidine | cytosol | 2.7.1.49 | MARKY_RS08780 | -
ATP:4-amino-2-methyl-5-phosphomethylpyrimidine phosphotransferase | ATP + H+ + 4-Amino-5-phosphomethyl-2-methylpyrimidine <=> ADP + 4-Amino-2-methyl-5-diphosphomethylpyrimidine | cytosol | 2.7.4.7 | MARKY_RS08780 | -
2-methyl-4-amino-5-hydroxymethylpyrimidine-diphosphate:4-methyl-5-(2-phosphoethyl)-thiazole 2-methyl-4-aminopyridine-5-methenyltransferase | 4-Methyl-5--2-phosphoethyl-thiazole + 4-Amino-2-methyl-5-diphosphomethylpyrimidine <=> PPi + Thiamine phosphate | cytosol | 2.5.1.3 | MARKY_RS08755 | -
ATP:thiamin-phosphate phosphotransferase | ATP + H+ + Thiamine phosphate <=> ADP + TPP | cytosol | 2.7.4.16 | MARKY_RS04830 | -
glycine oxidase | Glycine => 3 H+ + Iminoglycine | cytosol | 1.4.3.19 | MARKY_RS08770 | -
1-Deoxy-D-xylulose-5-phosphate pyruvate-lyase (carboxylating) | Pyruvate + H+ + Glyceraldehyde3-phosphate => CO2 + 1-deoxy-D-xylulose5-phosphate | cytosol | 2.2.1.7 | MARKY_RS10310 | -

Genes: MARKY_RS08755, MARKY_RS08780, MARKY_RS08770, MARKY_RS10310, MARKY_RS04830

Subsystem: Thiamine metabolism